Cardiolipin Biosynthesis CL(14:0/14:0/14:0/22:6(4Z,7Z,10Z,13Z,16Z,19Z)) (SMP0273187)

Organism: Mus musculus
Category: Metabolite Pathway / Metabolic

Description:
Cardiolipin (CL) is an important component of the inner mitochondrial membrane where it constitutes about 20% of the total lipid composition. It is essential for the optimal function of numerous enzymes that are involved in mitochondrial energy metabolism (Wikipedia). Cardiolipin biosynthesis occurs mainly in the mitochondria, but there also exists an alternative synthesis route for CDP-diacylglycerol that takes place in the endoplasmic reticulum. This second route may supplement this pathway. All membrane-localized enzymes are coloured dark green in the image. First, dihydroxyacetone phosphate (or glycerone phosphate) from glycolysis is used by the cytosolic enzyme glycerol-3-phosphate dehydrogenase [NAD(+)] to synthesize sn-glycerol 3-phosphate. Second, the mitochondrial outer membrane enzyme glycerol-3-phosphate acyltransferase esterifies an acyl-group to the sn-1 position of sn-glycerol 3-phosphate to form 1-acyl-sn-glycerol 3-phosphate (lysophosphatidic acid or LPA). Third, the enzyme 1-acyl-sn-glycerol-3-phosphate acyltransferase converts LPA into phosphatidic acid (PA or 1,2-diacyl-sn-glycerol 3-phosphate) by esterifying an acyl-group to the sn-2 position of the glycerol backbone. PA is then transferred to the inner mitochondrial membrane to continue cardiolipin synthesis. Fourth, magnesium-dependent phosphatidate cytidylyltransferase catalyzes the conversion of PA into CDP-diacylglycerol. Fifth, CDP-diacylglycerol--glycerol-3-phosphate 3-phosphatidyltransferase synthesizes phosphatidylglycerophosphate (PGP). Sixth, phosphatidylglycerophosphatase and protein-tyrosine phosphatase dephosphorylates PGP to form phosphatidylglycerol (PG). Last, cardiolipin synthase catalyzes the synthesis of cardiolipin by transferring a phosphatidyl group from a second CDP-diacylglycerol to PG. It requires a divalent metal cation cofactor.

Proteins:
Glycerol-3-phosphate dehydrogenase [NAD(+)], cytoplasmic (Gpd1, P13707); Glycerol-3-phosphate dehydrogenase [NAD(+)], cytoplasmic (Gpd1, Q5DTS5); 1-Acyl-sn-glycerol-3-phosphate acyltransferase epsilon (Agpat5, Q9D1E8); 1-acyl-sn-glycerol-3-phosphate acyltransferase epsilon (Agpat5, Q8CGN6); Phosphatidate cytidylyltransferase 2 (Cds2, Q99L43); Phosphatidate cytidylyltransferase 2 (Cds2, Q6NSU1); CDP-diacylglycerol--glycerol-3-phosphate 3-phosphatidyltransferase, mitochondrial (Pgs1, Q8BHF7); CDP-diacylglycerol--glycerol-3-phosphate 3-phosphatidyltransferase, mitochondrial (Pgs1, Q8R4R7); Phosphatidylglycerophosphatase and protein-tyrosine phosphatase 1 (Ptpmt1, Q66GT5); Phosphatidylglycerophosphatase and protein-tyrosine phosphatase 1 (Ptpmt1, Q9D622); Glycerol-3-phosphate acyltransferase; Cardiolipin synthase

Genes in the diagram:
Gpam, Crls1

Metabolites:
CDP-DG(14:0/14:0); Coenzyme A; Cytidine monophosphate; Cytidine triphosphate; Dihydroxyacetone phosphate; Glycerol 3-phosphate; Hydrogen Ion; LysoPA(14:0/0:0); NAD; NADH; PA(14:0/14:0); PG(16:0/16:0); PGP(14:0/14:0); Phosphate; Pyrophosphate; Tetradecanoyl-CoA ; Water

Reactions among these elements:
1. Dihydroxyacetone phosphate + NADH => Glycerol 3-phosphate + NAD; catalysed by Glycerol-3-phosphate dehydrogenase [NAD(+)], cytoplasmic (Gpd1)
2. CDP-DG(14:0/14:0) + Glycerol 3-phosphate => PGP(14:0/14:0) + Cytidine monophosphate; catalysed by CDP-diacylglycerol--glycerol-3-phosphate 3-phosphatidyltransferase, mitochondrial
3. Tetradecanoyl-CoA  + Glycerol 3-phosphate => Coenzyme A + LysoPA(14:0/0:0); catalysed by Glycerol-3-phosphate acyltransferase (Gpam), glycerol-3-phosphate acyltransferase
4. LysoPA(14:0/0:0) + Tetradecanoyl-CoA  => Coenzyme A + PA(14:0/14:0); catalysed by 1-Acyl-sn-glycerol-3-phosphate acyltransferase epsilon

References:
PMID 3027100, PMID 3755721, PMID 3015943, PMID 1721057, PMID 16682971, PMID 16141072